One subsystem of Nostoc-punctiforme (paromita98/RECONSTRUCTION-OF-GENOME-SCALE-METABOLIC-MODEL), a genome-scale metabolic model of Nostoc punctiforme: 9 reactions and 2 genes.

1. D-Ribose 1,5-phosphomutase, EC 5.4.2.2, 2.7.5.1
   Ribose 1-phosphate <-> ribose-5-phosphate  (cytosol)

2. alpha-D-Hexose 1-phosphate 1,6-phosphomutase, EC 5.4.2.2, 2.7.5.1
   alpha-D-Hexose 1-phosphate <-> alpha-D-Hexose 6-phosphate  (cytosol)

3. 1,4-alpha-D-Glucan:orthophosphate alpha-D-glucosyltransferase, EC 2.4.1.1
   Phosphate + Starch -> Glucose-1-phosphate + Amylose  (cytosol)
   Genes: NC_010628_1_6341400_6343478

4. alpha-D-Glucose 1-phosphate 1,6-phosphomutase, EC 5.4.2.2, 2.7.5.1
   Glucose-1-phosphate <-> D-glucose-6-phosphate  (cytosol)

5. glycogen phosphorylase, EC 2.4.1.1
   Phosphate + branching glycogen <-> Glucose-1-phosphate + glycogen(n-1)branch  (cytosol)
   Genes: NC_010628_1_6341400_6343478

6. alpha-D-glucose 1,6-phosphomutase, EC 5.4.2.2, 2.7.5.1
   Glucose-1-phosphate <-> beta-D-Glucose 6-phosphate  (cytosol)

7. Cyclomaltodextrin dextrin-hydrolase (decyclizing), EC 3.2.1.54, 3.2.1.12, 3.2.1.13
   H2O + Cyclomaltodextrin <-> Maltodextrin  (cytosol)
   Genes: NC_010628_1_7510854_7509535

8. D-Ribose 1,5-phosphomutase, EC 5.4.2.2, 2.7.5.1
   Ribose 1-phosphate <-> alpha-D-Ribose 5-phosphate  (cytosol)

9. R06185, EC 2.4.1.1
   Phosphate + Dextrin -> Glucose-1-phosphate + Amylose  (cytosol)
   Genes: NC_010628_1_6341400_6343478

Subsystem: starch degradation III